Ascorbate and aldarate metabolism in an organism or community that the file does not name
Subsystem of 2025-01-21-mbm-glucose-gf (C-CoMP-STC/GEM-mit1002), a genome-scale metabolic model of an organism or community that the file does not name. It holds 5 reactions.
The model file names no subsystems; reactions are grouped by the subsystem or pathway that their identifiers have in BiGG, VMH, KEGG or MetaCyc, so a group may be only a fragment of its pathway.

1. myo-Inositol:oxygen oxidoreductase, EC 1.13.99.1
   O2 + L-Inositol => H2O + H+ + Glucuronate  (cytosol)

2. D-Glucuronolactone lactonohydrolase, EC 3.1.1.19
   H+ + Glucuronate => Glucurone + H2O  (cytosol)

3. D-Glucuronolactone:NAD+ oxidoreductase, EC 1.2.1.3
   2 H2O + NAD + Glucurone => D-Glucarate + NADH + 3 H+  (cytosol)

4. D-Glucarate hydro-lyase, EC 4.2.1.40
   D-Glucarate => H2O + 5-Dehydro-4-deoxy-D-glucarate  (cytosol)

5. 5-Dehydro-4-deoxy-D-glucarate hydro-lyase (decarboxylating), EC 4.2.1.41
   5-Dehydro-4-deoxy-D-glucarate + H+ => 2,5-Dioxopentanoate + H2O + CO2  (cytosol)